Pyruvate metabolism in Lactiplantibacillus plantarum
Subsystem of Lactobacillus plantarum strain TMW 1.277 (Tjmoutinho/Lactobacillus), a genome-scale metabolic model of Lactiplantibacillus plantarum. It holds 10 reactions and 19 genes.
The model file names no subsystems; reactions are grouped by the subsystem or pathway that their identifiers have in BiGG, VMH, KEGG or MetaCyc, so a group may be only a fragment of its pathway.

1. (R)-Lactate:ferricytochrome-c 2-oxidoreductase, EC 1.1.2.4
   2 Cytochrome c3+ + D-Lactate ⇌ Pyruvate + 2 H+ + 2 Cytochrome c2+  (cytosol)
   Genes: 1590_._470_._peg_._1698 or 1590_._470_._peg_._738

2. Pyruvate:oxygen 2-oxidoreductase (phosphorylating), EC 1.2.3.3
   O2 + Phosphate + Pyruvate + H+ → CO2 + H2O2 + Acetylphosphate  (cytosol)
   Genes: 1590_._470_._peg_._2210 or 1590_._470_._peg_._3002 or 1590_._470_._peg_._3004 or 1590_._470_._peg_._718 or 1590_._470_._peg_._720

3. ATP:pyruvate,water phosphotransferase, EC 2.7.9.2
   H2O + ATP + Pyruvate → Phosphate + AMP + Phosphoenolpyruvate + 3 H+  (cytosol)
   Genes: 1590_._470_._peg_._1571

4. (R)-Lactate:NAD+ oxidoreductase, EC 1.1.1.28
   NAD + D-Lactate ⇌ NADH + Pyruvate + H+  (cytosol)
   Genes: (1590_._470_._peg_._1698 or 1590_._470_._peg_._738) or (1590_._470_._peg_._1698 or 1590_._470_._peg_._738)

5. (S)-Lactate:ferricytochrome-c 2-oxidoreductase, EC 1.1.2.3
   2 Cytochrome c3+ + L-Lactate ⇌ Pyruvate + 2 H+ + 2 Cytochrome c2+  (cytosol)
   Genes: 1590_._470_._peg_._1047 or 1590_._470_._peg_._1964 or 1590_._470_._peg_._308 or 1590_._470_._peg_._484 or 1590_._470_._peg_._935

6. Acetyl-CoA:formate C-acetyltransferase, EC 2.3.1.54
   Acetyl-CoA + Formate ⇌ CoA + Pyruvate  (cytosol)
   Genes: 1590_._470_._peg_._2796 or 1590_._470_._peg_._2797

7. oxaloacetate carboxy-lyase (pyruvate-forming), EC 1.1.1.38, 1.1.1.40, 4.1.1.112
   Oxaloacetate + H+ → CO2 + Pyruvate  (cytosol)
   Genes: 1590_._470_._peg_._1455

8. (S)-malate:NAD+ oxidoreductase (decarboxylating), EC 1.1.1.38, 1.1.1.39
   NAD + L-Malate → NADH + CO2 + Pyruvate  (cytosol)
   Genes: 1590_._470_._peg_._958

9. (S)-Malate:NADP+ oxidoreductase(oxaloacetate-decarboxylating), EC 1.1.1.40
   NADP + L-Malate → NADPH + CO2 + Pyruvate  (cytosol)
   Genes: 1590_._470_._peg_._938

10. (S)-lactate acetaldehyde-lyase (formate-forming), EC 4.1.2.36
   L-Lactate ⇌ Formate + Acetaldehyde  (cytosol)
   Genes: 1590_._470_._peg_._443